One subsystem of 100886.0 (lanl/friendlyNets), a genome-scale metabolic model of Catenibacterium mitsuokai: 11 reactions and 11 genes.
The model file names no subsystems; reactions are grouped by the subsystem or pathway that their identifiers have in BiGG, VMH, KEGG or MetaCyc, so a group may be only a fragment of its pathway.

1. 5-Amino-2-oxopentanoate:2-oxoglutarate aminotransferase, EC 2.6.1.9
   2-Oxoglutarate + L-histidinol-phosphate <=> imidazole acetol-phosphate + L-Glutamate  (cytosol)
   Genes: hisC

2. 1-(5-phospho-D-ribosyl)-ATP:diphosphate phospho-alpha-D-ribosyl-transferase, EC 2.4.2.17
   ATP + PRPP => Phosphoribosyl-ATP + PPi + H+  (cytosol)
   Genes: NQ499_RS11000 or WP_006506044.1

3. Phosphoribosyl-ATP pyrophosphohydrolase, EC 3.6.1.31
   H2O + Phosphoribosyl-ATP => PPi + 2 H+ + Phosphoribosyl-AMP  (cytosol)
   Genes: hisIE

4. 1-(5-phospho-D-ribosyl)-AMP 1,6-hydrolase, EC 3.5.4.19
   Phosphoribosyl-AMP + H2O <=> phosphoribosylformiminoaicar-phosphate  (cytosol)
   Genes: hisIE

5. N-(5'-Phospho-D-ribosylformimino)-5-amino-1- (5''-phospho-D-ribosyl)-4-imidazolecarboxamide ketol-isomerase, EC 5.3.1.16
   H+ + phosphoribosylformiminoaicar-phosphate <=> phosphoribulosylformimino-AICAR-phosphate  (cytosol)
   Genes: hisA

6. Imidazole-glycerol-3-phosphate synthase, EC 2.4.2.-, 4.1.3.-, 4.3.2.10
   L-Glutamine + phosphoribulosylformimino-AICAR-phosphate => D-erythro-imidazol-glycerol-phosphate + L-Glutamate + 2 H+ + AICAR  (cytosol)
   Genes: hisF or hisH

7. D-erythro-1-(Imidazol-4-yl)glycerol 3-phosphate hydro-lyase, EC 4.2.1.19
   D-erythro-imidazol-glycerol-phosphate => H2O + imidazole acetol-phosphate  (cytosol)
   Genes: hisB

8. L-Histidinol-phosphate phosphohydrolase, EC 3.1.3.15
   H2O + L-histidinol-phosphate => L-Histidinol + Phosphate  (cytosol)
   Genes: NQ499_RS10955

9. L-Histidinol:NAD+ oxidoreductase, EC 1.1.1.23
   NAD + L-Histidinol <=> L-Histidinal + NADH + H+  (cytosol)
   Genes: hisD

10. L-Histidinal:NAD+ oxidoreductase, EC 1.1.1.23
   H2O + NAD + L-Histidinal => L-Histidine + NADH + 2 H+  (cytosol)
   Genes: hisD

11. Imidazole acetaldehyde:NAD+ oxidoreductase, EC 1.2.1.3
   Imidazole acetaldehyde + H2O + NAD => 4-Imidazoleacetate + NADH + 2 H+  (cytosol)
   Genes: NQ499_RS13220

Genes: hisC, NQ499_RS11000, WP_006506044.1, NQ499_RS10955, hisD, hisIE, hisA, hisF, hisH, NQ499_RS13220, hisB

Subsystem: Histidine metabolism